Methionine and cysteine metabolism in Escherichia coli PA3
Subsystem of AGORA2 Escherichia coli PA3, a genome-scale metabolic model of Escherichia coli PA3, version 2.01. It holds 20 reactions and 22 genes.

- 5 Methyltetrahydropteroyltri L glutamate + S-Adenosyl-L-homocysteine + H+ <-> S-Adenosyl-L-methionine + Tetrahydropteroyltri L glutamate in the cytosol. Methyltransferase (EC 2.1.1.-), encoded by ECPA3_RS02945.
- S-Adenosyl-L-homocysteine + H2O <-> Adenine + S-Ribosyl-L-homocysteine in the cytosol. S-adenosylhomocysteine nucleosidase reversible (EC 3.2.2.9), encoded by ECPA3_RS23710 and ECPA3_RS23710.
- S-Ribosyl-L-homocysteine -> 4,5-dihydroxy-2,3-pentanedione + L-homocysteine in the cytosol. S-ribosylhomocysteine cleavage enzyme (EC 4.4.1.21), encoded by ECPA3_RS08705.
- L-homocysteine + L-serine -> L-cystathionine + H2O in the cytosol. Cystathionine Beta-Synthase (EC 4.2.1.22), encoded by 1005488.3.3161_5.peg or 1005488.3.3167_7.peg.
- L-cystathionine + H2O -> L-homocysteine + Ammonium + Pyruvate in the cytosol. cystathionine b-lyase (EC 4.4.1.8), encoded by ECPA3_RS07085.
- 5-Methyltetrahydrofolate + L-homocysteine -> H+ + L-methionine + 5,6,7,8-Tetrahydrofolate in the cytosol. Methionine Synthase (EC 2.1.1.13), encoded by 1005488.3.4857.peg.
- ATP + H2O + L-methionine -> S-Adenosyl-L-methionine + phosphate + Diphosphate in the cytosol. Methionine Adenosyltransferase (EC 2.5.1.6), encoded by ECPA3_RS07400.
- L-Methionine Sulfoxide + Reduced thioredoxin <-> H2O + L-methionine + Oxidized thioredoxin in the cytosol. L-methionine-S-oxide reductase, reversible (EC 1.8.4.13, 1.8.4.14), encoded by ECPA3_RS00935.
- O-Acetyl-L-serine + Reduced thioredoxin + thiosulfate(2-) <-> Acetate + L-cysteine + H+ + Sulfite + Oxidized thioredoxin in the cytosol. cysteine synthase (Thiosulfate) (EC 2.5.1.47), encoded by ECPA3_RS09860.
- L-cysteine + H2O -> Hydrogen sulfide + Ammonium + Pyruvate in the cytosol. Cysteine Desulfhydrase (EC 4.4.1.1), encoded by ECPA3_RS07085.
- O-Acetyl-L-serine + Hydrogen sulfide -> Acetate + L-cysteine + H+ in the cytosol. cysteine synthase (EC 2.5.1.47), encoded by 1005488.3.3161_5.peg or 1005488.3.3167_7.peg.
- O-Acetyl-L-homoserine + L-cysteine -> Acetate + L-cystathionine + H+ in the cytosol. O-Acetyl-L-homoserine succinate-lyase (adding cysteine) (EC 2.5.1.48), encoded by 1005488.3.4788.peg.
- L-cysteine + O-Succinyl-L-homoserine <-> L-cystathionine + H+ + Succinate in the cytosol. O-succinylhomoserine lyase reversible (EC 4.2.99.9), encoded by ECPA3_RS02385.
- H2O + O-Succinyl-L-homoserine <-> 2-Oxobutanoate + H+ + Ammonium + Succinate in the cytosol. O-succinylhomoserine lyase (elimination), reversible (EC 4.2.99.9), encoded by ECPA3_RS02385.
- 5 Methyltetrahydropteroyltri L glutamate + L-homocysteine -> L-methionine + Tetrahydropteroyltri L glutamate in the cytosol. 5 methyltetrahydropteroyltriglutamate homocysteine S methyltransferase (EC 2.1.1.14), encoded by 1005488.3.4668_18.peg.
- L-homoserine + Succinyl-CoA -> CoA + O-Succinyl-L-homoserine in the cytosol. homoserine O-succinyltransferase (EC 2.3.1.46), encoded by 1005488.3.4851.peg.
- Phosphoadenosine phosphosulfate + Reduced thioredoxin -> 2 H+ + adenosine 3,5-bismonophosphate(4-) + Sulfite + Oxidized thioredoxin in the cytosol. RE3009C, encoded by ECPA3_RS08355 and unknown gene.
- Acetyl-CoA + L-serine -> O-Acetyl-L-serine + CoA in the cytosol. Serine acetyltransferase (EC 2.3.1.30), encoded by 1005488.3.2320_1.peg or 1005488.3.4409_1.peg or 1005488.3.478_4.peg.
- 2-keto-4-methylthiobutyrate + L-glutamate -> 2-Oxoglutarate + L-methionine in the cytosol. 2-keto-4-methylthiobutyrate transamination (EC 2.6.1.5, 2.6.1.57), encoded by ECPA3_RS21410.
- L-serine -> Ammonium + Pyruvate in the cytosol. L-Serine Ammonia-Lyase Ec:4.3.1.17, encoded by (ECPA3_RS06585 or ECPA3_RS08165 or ECPA3_RS14275) and (ECPA3_RS08165 or ECPA3_RS14275 or ECPA3_RS06585).

Genes: ECPA3_RS02945, ECPA3_RS23710, ECPA3_RS07085, 1005488.3.3161_5.peg, 1005488.3.3167_7.peg, ECPA3_RS09860, 1005488.3.4851.peg, ECPA3_RS07400, 1005488.3.4788.peg, 1005488.3.4857.peg, ECPA3_RS00935, 1005488.3.4668_18.peg, ECPA3_RS08355, ECPA3_RS08705, 1005488.3.2320_1.peg, 1005488.3.4409_1.peg, 1005488.3.478_4.peg, ECPA3_RS02385, ECPA3_RS21410, ECPA3_RS06585, ECPA3_RS08165, ECPA3_RS14275